Peptide metabolism in Staphylococcus aureus M0197
Subsystem of AGORA2 Staphylococcus aureus M0197, a genome-scale metabolic model of Staphylococcus aureus M0197, version 2.01. It holds 18 reactions and 3 genes.

reaction | equation | compartment | EC | gene rule | PMID
Hydrolysis of L-alanyl-L-aspartate | L-alanyl-L-aspartate + H2O <=> L-alanine + L-aspartate | cytosol | 3.4.11.23 | SWY_RS17615 or SWY_RS12210 or SWY_RS15700 | -
Hydrolysis of L-alanyl-L-glutamine | L-alanyl-L-glutamine + H2O <=> L-alanine + L-glutamine | cytosol | 3.4.11.23 | SWY_RS17615 or SWY_RS12210 or SWY_RS15700 | -
Hydrolysis of L-alanyl-L-glutamate | L-alanyl-L-glutamate + H2O <=> L-alanine + L-glutamate | cytosol | 3.4.11.23 | SWY_RS17615 or SWY_RS12210 or SWY_RS15700 | -
Hydrolysis of L-alanylglycine | L-alanylglycine + H2O <=> L-alanine + Glycine | cytosol | 3.4.11.23 | SWY_RS17615 or SWY_RS12210 or SWY_RS15700 | -
Hydrolysis of L-alanyl-L-histidine | L-alanyl-L-histidine + H2O <=> L-alanine + L-histidine | cytosol | 3.4.11.23 | SWY_RS17615 or SWY_RS12210 or SWY_RS15700 | -
Hydrolysis of L-alanyl-L-leucine | L-alanyl-L-leucine + H2O <=> L-alanine + L-leucine | cytosol | 3.4.11.23 | SWY_RS17615 or SWY_RS12210 or SWY_RS15700 | -
Hydrolysis of L-alanyl-L-threonine | L-alanyl-L-threonine + H2O <=> L-alanine + L-threonine | cytosol | 3.4.11.23 | SWY_RS17615 or SWY_RS12210 or SWY_RS15700 | -
Hydrolysis of L-methionyl-L-alanine | H2O + L-methionyl-L-alanine <=> L-alanine + L-methionine | cytosol | 3.4.11.23 | SWY_RS17615 or SWY_RS12210 or SWY_RS15700 | -
Hydrolysis of Glycyl-L-methionine | Glycyl-L-methionine + H2O <=> Glycine + L-methionine | cytosol | 3.4.11.23 | SWY_RS17615 or SWY_RS12210 or SWY_RS15700 | -
Hydrolysis of Glycyl-L-asparagine | Glycyl-L-asparagine + H2O <=> L-asparagine + Glycine | cytosol | 3.4.11.23 | SWY_RS17615 or SWY_RS12210 or SWY_RS15700 | -
Hydrolysis of Glycyl-L-aspartate | Glycyl-L-aspartate + H2O <=> L-aspartate + Glycine | cytosol | 3.4.11.23 | SWY_RS17615 or SWY_RS12210 or SWY_RS15700 | -
Hydrolysis of Glycyl-L-glutamine | Glycyl-L-glutamine + H2O <=> L-glutamine + Glycine | cytosol | 3.4.11.23 | SWY_RS17615 or SWY_RS12210 or SWY_RS15700 | -
Hydrolysis of Glycyl-L-glutamate | Glycyl-L-glutamate + H2O <=> L-glutamate + Glycine | cytosol | 3.4.11.23 | SWY_RS17615 or SWY_RS12210 or SWY_RS15700 | -
Hydrolysis of Glycylleucine | Glycylleucine + H2O <=> Glycine + L-leucine | cytosol | 3.4.11.2 | SWY_RS17615 or SWY_RS12210 or SWY_RS15700 | -
Hydrolysis of Glycylphenylalanine | Glycylphenylalanine + H2O <=> Glycine + L-phenylalanine | cytosol | 3.4.11.2 | SWY_RS17615 or SWY_RS12210 or SWY_RS15700 | -
Hydrolysis of Prolylglycine | Glycylproline + H2O <=> Glycine + L-proline | cytosol | 3.4.13.18 | SWY_RS17615 or SWY_RS12210 or SWY_RS15700 | -
Hydrolysis of Glycyl-L-tyrosine | Glycyl-L-tyrosine + H2O <=> Glycine + L-tyrosine | cytosol | 3.4.11.23 | SWY_RS17615 or SWY_RS12210 or SWY_RS15700 | -
Gly-Cys aminopeptidase | Gly-Cys + H2O => L-cysteine + Glycine | cytosol | - | SWY_RS17615 or SWY_RS12210 or SWY_RS15700 | -